Secondary transporters in an organism or community that the file does not name
Subsystem of 364_or_mb1_mdr_rdr_dp_mb2_lib_bz_fix (JorgeAEP/JorgeEspejel_MasterThesis), a genome-scale metabolic model of an organism or community that the file does not name. It holds 5 reactions and 5 genes.
The model file names no subsystems; reactions are grouped by the subsystem or pathway that their identifiers have in BiGG, VMH, KEGG or MetaCyc, so a group may be only a fragment of its pathway.

reaction | equation | compartment | EC | gene rule | PMID
GALt2_3 | Beta D-Galactose [extracellular space] + H+ [extracellular space] → Beta D-Galactose [cytosol] + H+ [cytosol] | several | - | - | -
HMR 3951 | Sodium [extracellular space] + Sulfite [extracellular space] → Sodium [cytosol] + Sulfite [cytosol] | several | - | POLKBP_00734 | -
D sorbitol transport in via proton symport | H+ [extracellular space] + D-Sorbitol [extracellular space] → H+ [cytosol] + D-Sorbitol [cytosol] | several | - | POLKBP_01612 | -
Major Facilitator(MFS) TCDB:2.A.18.6.3 | L-Aspartate [extracellular space] + Sodium [extracellular space] → L-Aspartate [cytosol] + Sodium [cytosol] | several | - | POLKBP_02294 or POLKBP_02662 | -
Major Facilitator(MFS) TCDB:2.A.1.14.6 | Sodium [extracellular space] + Phosphate [extracellular space] → Sodium [cytosol] + Phosphate [cytosol] | several | - | POLKBP_00965 | -

Genes: POLKBP_00734, POLKBP_01612, POLKBP_02294, POLKBP_02662, POLKBP_00965